# beta-Lactam resistance - Rhodococcus sp. W8901
KEGG pathway rhwq01501
Organism: Rhodococcus sp. W8901 (Prokaryotes > Bacteria > Actinomycetota > Rhodococcus)
Derived from the reference map by orthology, which does not show that the pathway is active here.
Only part of this genome's gene assignments is listed here.
Class: Human Diseases > Drug resistance: antimicrobial

## Interactions and regulation (reference wiring, genes placed by orthology)
* HUN07_22910 [penP] inhibits beta-Lactam antibiotics.
* beta-Lactam antibiotics indirectly activates HUN07_03195 [oppC].

## Genes
* HUN07_03195: ABC transporter permease [K15582]
* HUN07_22910: serine hydrolase [K17836; EC 3.5.2.6]

## Modules complete in this genome
* beta-Lactam resistance, Bla system (M00627)
